Lysine metabolism in Pseudomonas fluorescens NCIMB 11764
Subsystem of AGORA2 Pseudomonas fluorescens NCIMB 11764, a genome-scale metabolic model of Pseudomonas fluorescens NCIMB 11764, version 2.01. It holds 20 reactions and 28 genes.
Reactions are grouped by the subsystem they have in other AGORA2 strains.

- L-pipecolic acid + NAD+ <-> 1-piperideine-2-carboxylate + H+ + NADH in the cytoplasm. Delta1-piperideine-2-carboxylate reductase (EC 1.5.1.21), encoded by B723_RS20445. MetaNetX MNXR68120.
- L-pipecolic acid + NADP+ <-> 1-piperideine-2-carboxylate + H+ + NADPH in the cytoplasm. Delta1-piperideine-2-carboxylate reductase (EC 1.5.1.21), encoded by B723_RS20445. MetaNetX MNXR68119.
- L-Aspartate 4-semialdehyde + Pyruvate <-> 4-hydroxy-tetrahydrodipicolinate + H2O + H+ in the cytoplasm. 4-hydroxy-tetrahydrodipicolinate synthase, encoded by 1221522.3.2924.peg or 1221522.3.551.peg or 1221522.3.660.peg.
- 4-hydroxy-tetrahydrodipicolinate + H+ + NADH <-> H2O + NAD+ + 2,3,4,5-Tetrahydrodipicolinate in the cytoplasm. 4-hydroxy-tetrahydrodipicolinate reductase, encoded by 1221522.3.5969.peg.
- H2O + Succinyl-CoA + 2,3,4,5-Tetrahydrodipicolinate -> CoA + N-Succinyl-2-L-amino-6-oxoheptanedioate in the cytoplasm. tetrahydrodipicolinate succinylase (EC 2.3.1.117), encoded by 1221522.3.230.peg. MetaNetX MNXR5036.
- 2-Oxoglutarate + N-Succinyl-LL-2,6-diaminoheptanedioate <-> L-glutamate + N-Succinyl-2-L-amino-6-oxoheptanedioate in the cytoplasm. succinyldiaminopimelate transaminase (EC 2.6.1.17), encoded by 1221522.3.226_9.peg. MetaNetX MNXR32377.
- 5-Aminopentanoate + 2-Oxoglutarate <-> L-glutamate + 5-Oxopentanoate in the cytoplasm. 5-aminopentanoate:2-oxoglutarate aminotransferase (EC 2.6.1.48), no gene assigned. MetaNetX MNXR30727.
- H2O + NAD+ + 5-Oxopentanoate <-> Glutarate + 2 H+ + NADH in the cytoplasm. glutarate-semialdehyde:NAD+ oxidoreductase (EC 1.2.1.20), encoded by B723_RS06085. MetaNetX MNXR4009.
- ATP + CoA + Glutarate -> ADP + glutaryl-CoA(5-) + phosphate in the cytoplasm. glutaryl-CoA synthetase (EC 6.2.1.6), no gene assigned.
- H2O + N6-Acetyl-LL-2,6-diaminoheptanedioate <-> LL-2,6-Diaminoheptanedioate + Acetate in the cytoplasm. N-acetyl-L,L-diaminopimelate deacetylase (EC 3.5.1.47), encoded by 1221522.3.1702_17.peg or 1221522.3.3400_17.peg or 1221522.3.5425_17.peg. MetaNetX MNXR6536.
- LL-2,6-Diaminoheptanedioate <-> meso-2,6-Diaminoheptanedioate in the cytoplasm. diaminopimelate epimerase (EC 5.1.1.7), encoded by B723_RS18445 or B723_RS03830 or B723_RS27000. MetaNetX MNXR1432.
- meso-2,6-Diaminoheptanedioate + H+ -> CO2 + L-lysine in the cytoplasm. diaminopimelate decarboxylase (EC 4.1.1.20), encoded by 1221522.3.3811_22.peg or 1221522.3.4458_22.peg or 1221522.3.4597_22.peg or 1221522.3.4651_22.peg or 1221522.3.5592_22.peg or 1221522.3.649_22.peg. MetaNetX MNXR1430.
- L-lysine + O2 -> 5-Aminopentanamide + CO2 + H2O in the cytoplasm. L-Lysine:oxygen 2-oxidoreductase (decarboxylating), encoded by B723_RS02210. MetaNetX MNXR3347.
- 5-Aminopentanamide + H2O -> 5-Aminopentanoate + Ammonium in the cytoplasm. 5-Aminopentanamide amidohydrolase (EC 3.5.1.30), encoded by B723_RS02215. MetaNetX MNXR93751.
- L-lysine <-> (3S)-3,6-Diaminohexanoate in the cytoplasm. Lysine 2,3-aminomutase (EC 5.4.3.2), encoded by B723_RS10360. MetaNetX MNXR3345.
- H+ + L-lysine -> 1,5-Diaminopentane + CO2 in the cytoplasm. lysine decarboxylase (EC 4.1.1.18), encoded by B723_RS19655 or B723_RS22955. MetaNetX MNXR3346.
- 1,5-Diaminopentane + 2-Oxoglutarate -> L-glutamate + H2O + H+ + Piperideine in the cytoplasm. Cadaverine aminotranferase, no gene assigned.
- 2 H2O + NAD+ + Piperideine -> 5-Aminopentanoate + H+ + NADH in the cytoplasm. Piperideine dehydrogenase (EC 1.5.1), no gene assigned.
- L-pipecolic acid + O2 -> Hydrogen peroxide + H+ + 1-piperideine-6-carboxylate in the cytoplasm. L-pipecolate oxidase (1.5.3.7), encoded by B723_RS08275. MetaNetX MNXR3261.
- H2O + N-Succinyl-LL-2,6-diaminoheptanedioate -> LL-2,6-Diaminoheptanedioate + Succinate in the cytoplasm. succinyl-diaminopimelate desuccinylase (EC 3.5.1.18), encoded by 1221522.3.1745.peg or 1221522.3.235.peg. MetaNetX MNXR4792.

Genes: B723_RS20445, 1221522.3.5969.peg, 1221522.3.2924.peg, 1221522.3.551.peg, 1221522.3.660.peg, B723_RS02215, 1221522.3.1702_17.peg, 1221522.3.3400_17.peg, 1221522.3.5425_17.peg, 1221522.3.3811_22.peg, 1221522.3.4458_22.peg, 1221522.3.4597_22.peg, 1221522.3.4651_22.peg, 1221522.3.5592_22.peg, 1221522.3.649_22.peg, B723_RS18445, B723_RS03830, B723_RS27000, B723_RS08275, B723_RS02210, B723_RS10360, B723_RS19655, B723_RS22955, B723_RS06085, 1221522.3.1745.peg, 1221522.3.235.peg, 1221522.3.226_9.peg, 1221522.3.230.peg